Psychrobacter_sp_S38_bc33_testmultiplegenomes (TheMEMOLab/SalmonMicrobialGenomeAtlas_SMGA): Pentose phosphate pathway
Organism: an organism or community that the file does not name
10 reactions and 9 genes.

- ATP + 2-deoxy-D-ribose -> 2-deoxy-D-ribose 5-phosphate(2-) + ADP + proton in the cytosol. Deoxyribokinase (EC 2.7.1.15), encoded by Psychrobacter_sp._S38_bc33__testmultiplegenomes.RAST.CDS.815.
- Sedoheptulose 1,7-bisphosphate <-> Dihydroxyacetone phosphate + D-Erythrose 4-phosphate in the cytosol. Sedoheptulose 1,7-bisphosphate D-glyceraldehyde-3-phosphate-lyase (EC 4.1.2, 4.1.2.13), encoded by Psychrobacter_sp._S38_bc33__testmultiplegenomes.RAST.CDS.235 or Psychrobacter_sp._S38_bc33__testmultiplegenomes.RAST.CDS.1195.
- Glyceraldehyde 3-phosphate + Sedoheptulose 7-phosphate <-> D-Erythrose 4-phosphate + D-Fructose 6-phosphate in the cytosol. Transaldolase (EC 2.2.1.2), encoded by Psychrobacter_sp._S38_bc33__testmultiplegenomes.RAST.CDS.2287.
- D-Erythrose 4-phosphate + D-xylulose 5-phosphate(2-) <-> D-Fructose 6-phosphate + Glyceraldehyde 3-phosphate in the cytosol. Transketolase (EC 2.2.1.1), encoded by Psychrobacter_sp._S38_bc33__testmultiplegenomes.RAST.CDS.441.
- alpha-D-Ribose 5-phosphate + D-xylulose 5-phosphate(2-) <-> Glyceraldehyde 3-phosphate + Sedoheptulose 7-phosphate in the cytosol. Transketolase (EC 2.2.1.1), encoded by Psychrobacter_sp._S38_bc33__testmultiplegenomes.RAST.CDS.441.
- D-glucose [extracellular space] + Water [extracellular space] + Ubiquinone-8 [cytosol] -> D-gluconate [extracellular space] + proton [extracellular space] + Ubiquinol-8 [cytosol]. Glucose dehydrogenase (ubiquinone-8 as acceptor), encoded by Psychrobacter_sp._S38_bc33__testmultiplegenomes.RAST.CDS.2230.
- ATP + D-ribose -> ADP + proton + alpha-D-Ribose 5-phosphate in the cytosol. Ribokinase (EC 2.7.1.15), encoded by Psychrobacter_sp._S38_bc33__testmultiplegenomes.RAST.CDS.815.
- ATP + alpha-D-Ribose 5-phosphate <-> AMP + proton + 5-Phospho-alpha-D-ribose 1-diphosphate in the cytosol. Phosphoribosylpyrophosphate Synthetase (EC 2.7.6.1), encoded by Psychrobacter_sp._S38_bc33__testmultiplegenomes.RAST.CDS.1306.
- alpha-D-Ribose 5-phosphate <-> D-ribulose 5-phosphate(2-) in the cytosol. Ribose-5-Phosphate Isomerase (EC 5.3.1.6), encoded by Psychrobacter_sp._S38_bc33__testmultiplegenomes.RAST.CDS.2731.
- D-ribulose 5-phosphate(2-) <-> D-xylulose 5-phosphate(2-) in the cytosol. Ribulose 5-Phosphate 3-Epimerase (EC 5.1.3.1), encoded by Psychrobacter_sp._S38_bc33__testmultiplegenomes.RAST.CDS.592.

Genes: Psychrobacter_sp._S38_bc33__testmultiplegenomes.RAST.CDS.815, Psychrobacter_sp._S38_bc33__testmultiplegenomes.RAST.CDS.235, Psychrobacter_sp._S38_bc33__testmultiplegenomes.RAST.CDS.1195, Psychrobacter_sp._S38_bc33__testmultiplegenomes.RAST.CDS.2230, Psychrobacter_sp._S38_bc33__testmultiplegenomes.RAST.CDS.1306, Psychrobacter_sp._S38_bc33__testmultiplegenomes.RAST.CDS.592, Psychrobacter_sp._S38_bc33__testmultiplegenomes.RAST.CDS.2731, Psychrobacter_sp._S38_bc33__testmultiplegenomes.RAST.CDS.2287, Psychrobacter_sp._S38_bc33__testmultiplegenomes.RAST.CDS.441